One subsystem of AGORA2 Staphylococcus epidermidis VCU126, a genome-scale metabolic model of Staphylococcus epidermidis VCU126, version 2.01: 7 reactions and 5 genes.

1. 5-aminosalicylic acid acetylation
   5-Aminosalicylic Acid (Mesalamine) [extracellular space] + Acetyl-CoA [cytosol] => N-Acetyl-5-Aminosalicylic Acid [extracellular space] + CoA [cytosol]
   Genes: 904342.3.1398_49.peg

2. Glycerone Phosphate Phosphohydrolase (Fostamatinib)
   O2 [extracellular space] + R788 (Fostamatinib) [extracellular space] => CO2 [extracellular space] + H+ [cytosol] + phosphate [cytosol] + R406 [extracellular space]
   Genes: 904342.3.1825.peg

3. Chloramphenicol Microbiota nitroreduction
   Chloramphenicol + H+ + NADPH <=> H2O + NADP+ + Nitrosochloramphenicol  (cytosol)
   Genes: 904342.3.1864.peg or 904342.3.1865.peg

4. Clonazepam Microbiota nitroreduction
   Clonazepam + 3 H+ + 3 NADPH <=> 7-Aminoclonazepam + 2 H2O + 3 NADP+  (cytosol)
   Genes: 904342.3.1864.peg or 904342.3.1865.peg

5. Cytidine Deaminase (Gemcitabine)
   Gemcitabine + H2O + H+ => 2,2-Difluorodeoxyuridine + Ammonium  (cytosol)
   Genes: 904342.3.743.peg

6. 5-aminosalicylic acid acetylation
   Acetyl-CoA [cytosol] + Isoniazid [extracellular space] <=> N-Acetylisoniazid [extracellular space] + CoA [cytosol]
   Genes: 904342.3.1398_49.peg

7. Nitrazepam Microbiota nitroreduction
   3 H+ + 3 NADPH + Nitrazepam, Benzalin, Neozepam <=> 7-Amino Nitrozepam + 2 H2O + 3 NADP+  (cytosol)
   Genes: 904342.3.1864.peg or 904342.3.1865.peg

Subsystem: Drug metabolism